AGORA2 Escherichia coli KTE198: Aminosugar metabolism
Organism: Escherichia coli KTE198
18 reactions and 31 genes.

1. N-Acetylneuraminate lyase (ACNML), EC 4.1.3.3
   N-acetylneuraminate → N-acetyl-D-mannosamine + Pyruvate  (cytosol)
   Genes: (A157_RS17620 or WP_000224714.1) or (WP_000224714.1 or A157_RS17620)

2. N-Acetyl-D-Mannosamine Kinase (AMANK), EC 2.7.1.60
   N-acetyl-D-mannosamine + ATP → N-acetyl-D-mannosamine 6-phosphate(2-) + ADP + H+  (cytosol)
   Genes: A157_RS17635 or WP_000209011.1

3. N-acetylmannosamine 6-phosphate epimerase (AMANAPEr), EC 5.1.3.9
   N-acetyl-D-mannosamine 6-phosphate(2-) ⇌ N-acetyl-D-glucosamine 6-phosphate(2-)  (cytosol)
   Genes: A157_RS17630

4. Phosphoacetylglucosamine Mutase (ACGAMPM), EC 5.4.2.3
   N-acetyl-D-glucosamine 6-phosphate(2-) ⇌ N-Acetyl-D-glucosamine 1-phosphate  (cytosol)
   Genes: A157_RS11300 or WP_000090611.1 or WP_000816471.1

5. UDP-N-Acetylglucosamine Diphosphorylase (UAGDP), EC 2.7.7.23
   N-Acetyl-D-glucosamine 1-phosphate + H+ + UTP → Diphosphate + UDP-N-acetyl-alpha-D-glucosamine(2-)  (cytosol)
   Genes: 1181744.3.4883_5_4.peg

6. UDP-N-acetylglucosamine 2-epimerase (UAG2E), EC 5.1.3.14
   UDP-N-acetyl-alpha-D-glucosamine(2-) ⇌ UDP-N-acetyl-D-mannosamine  (cytosol)
   Genes: A157_RS24145 or WP_000734420.1 or A157_RS14800 or WP_001340422.1

7. UDP-N-acetyl-D-mannosamine oxidoreductase (UACMAMO), EC 1.1.1.336
   H2O + 2 NAD+ + UDP-N-acetyl-D-mannosamine → 3 H+ + 2 NADH + UDP-N-acetyl-D-mannosaminouronate  (cytosol)
   Genes: A157_RS14795 or WP_000006621.1

8. UDP-N-acetyl-D-glucosamine 2-epimerase (Hydrolysis) (UAG2EMA), EC 3.2.1.183, 5.1.3.14, 5.1.3.7
   H2O + UDP-N-acetyl-alpha-D-glucosamine(2-) ⇌ N-acetyl-D-mannosamine + H+ + UDP  (cytosol)
   Genes: WP_001340422.1 or A157_RS14800 or WP_000734420.1 or A157_RS24145

9. N-Acetyl-D-mannosamine 6-phosphate hydrolase (AMAPH)
   N-acetyl-D-mannosamine + phosphate ⇌ N-acetyl-D-mannosamine 6-phosphate(2-) + H2O  (cytosol)
   Genes: WP_001336489.1

10. UDP-N-Acetylglucosamine 4-Epimerase (UAG4E), EC 5.1.3.7
   UDP-N-acetyl-alpha-D-glucosamine(2-) ⇌ UDP-N-acetyl-D-galactosamine(2-)  (cytosol)
   Genes: A157_RS07605 or (A157_RS07605 or WP_001265438.1)

11. UDP-N-acetylglucosamine acyltransferase (UAGAAT), EC 2.3.1.129
   (R)-3-Hydroxytetradecanoyl-[acyl-carrier protein] + UDP-N-acetyl-alpha-D-glucosamine(2-) ⇌ acyl carrier protein + UDP-3-O-(3-hydroxytetradecanoyl)-N-acetylglucosamine  (cytosol)
   Genes: A157_RS10240 or WP_000565966.1

12. UDP-N-acetylglucosamine 1-carboxyvinyltransferase (EC 2.5.1.7) (UAGCVT_r)
   Phosphoenolpyruvate + UDP-N-acetyl-alpha-D-glucosamine(2-) ⇌ phosphate + UDP-N-acetyl-3-O-(1-carboxyvinyl)-D-glucosamine  (cytosol)
   Genes: WP_000357259.1 or A157_RS17810

13. N-Acetylglucosamine-6-Phosphate Deacetylase (AGDC), EC 3.5.1.25
   N-acetyl-D-glucosamine 6-phosphate(2-) + H2O → Acetate + D-Glucosamine 6-phosphate  (cytosol)
   Genes: WP_001326623.1 or WP_000271153.1 or A157_RS07975

14. Glucosamine-6-Phosphate Deaminase (G6PDA), EC 3.5.99.6
   D-Glucosamine 6-phosphate + H2O → D-Fructose 6-phosphate + Ammonium  (cytosol)
   Genes: A157_RS07970 or WP_001237083.1

15. Glutamine-Fructose-6-Phosphate Transaminase (GF6PTA), EC 2.6.1.16
   D-Fructose 6-phosphate + L-glutamine → D-Glucosamine 6-phosphate + L-glutamate  (cytosol)
   Genes: 1181744.3.4882.peg

16. Hexosaminidase (AHEXASE3), EC 3.2.1.52
   N,N-diacetylchitobiose + H2O ⇌ 2 N-acetyl-D-glucosamine  (cytosol)
   Genes: WP_000529320.1

17. UDPglucosamine 4-epimerase (G4E)
   UDP-glucosamine ⇌ UDP-galactosamine  (cytosol)
   Genes: A157_RS07605 or WP_001265438.1

18. Hexokinase (D-Glucosamine:ATP) (HEX10), EC 2.7.1.1, 2.7.1.8
   ATP + D-Glucosamine → ADP + D-Glucosamine 6-phosphate + H+  (cytosol)
   Genes: WP_001208118.1 or A157_RS23235